One subsystem of 2702.179 (emmamglass/bacterialvaginosis_interactions), a genome-scale metabolic model of Gardnerella vaginalis: 3 reactions and 4 genes.
The model file names no subsystems; reactions are grouped by the subsystem or pathway that their identifiers have in BiGG, VMH, KEGG or MetaCyc, so a group may be only a fragment of its pathway.
Identifiers like gva:HMPREF0424_0867 are KEGG genes, often of other species, which seem to stand in for this genome's matching genes.

1. Complex_II, EC 1.3.5.1
   Succinate + Q ⇌ Fumarate + QH2  (cytosol)
   Genes: gva:HMPREF0424_0867 or gva:HMPREF0424_0636

2. Fumarate Hydratase, EC 4.2.1.2
   L-Malate ⇌ H2O + Fumarate  (cytosol)
   Genes: ccv:CCV52592_0433

3. Malate Dehydrogenase (Nad), EC 1.1.1.299, 1.1.1.37
   NAD + L-Malate ⇌ NADH + Oxaloacetate + H+  (cytosol)
   Genes: gva:HMPREF0424_0584

Genes: gva:HMPREF0424_0867, gva:HMPREF0424_0636, ccv:CCV52592_0433, gva:HMPREF0424_0584

Subsystem: Citrate cycle (TCA cycle)